Metabolic pathways - Anopheles marshallii (part 2 of 8)
KEGG pathway amrs01100
Organism: Anopheles marshallii (Eukaryotes > Animals > Insects > Diptera)
Genes are placed on KEGG's reference pathway by orthology. The organism may not use every step.
Only part of this genome's gene assignments is listed here.

Glycolysis (Embden-Meyerhof pathway), glucose => pyruvate (module M00001, complete in this genome)
(5) Glycerone phosphate <=> D-Glyceraldehyde 3-phosphate. D-Glyceraldehyde 3-phosphate <=> Glycerone phosphate (R01015, EC 5.3.1.1). Catalysed by triosephosphate isomerase (TIM): Tpi (128709550).
(6) D-Glyceraldehyde 3-phosphate <=> 3-Phospho-D-glyceroyl phosphate. D-Glyceraldehyde 3-phosphate + Orthophosphate + NAD+ <=> 3-Phospho-D-glyceroyl phosphate + NADH + H+ (R01061, EC 1.2.1.12). Catalysed by glyceraldehyde 3-phosphate dehydrogenase (phosphorylating): 128711554.
(7) 3-Phospho-D-glyceroyl phosphate <=> 3-Phospho-D-glycerate. ATP + 3-Phospho-D-glycerate <=> ADP + 3-Phospho-D-glyceroyl phosphate (R01512, EC 2.7.2.3). Catalysed by phosphoglycerate kinase: Pgk (128713840).
(8) 3-Phospho-D-glycerate <=> 2-Phospho-D-glycerate. Reaction R01518.
(9) 2-Phospho-D-glycerate <=> Phosphoenolpyruvate. 2-Phospho-D-glycerate <=> Phosphoenolpyruvate + H2O (R00658, EC 4.2.1.11). Catalysed by enolase 1/2/3: Eno (128712011).
(10) Phosphoenolpyruvate <=> Pyruvate. ATP + Pyruvate <=> ADP + Phosphoenolpyruvate (R00200, EC 2.7.1.40). Catalysed by pyruvate kinase: 128718130.

Leucine degradation, leucine => acetoacetate + acetyl-CoA (module M00036, complete in this genome)
(1) L-Leucine <=> 4-Methyl-2-oxopentanoate. L-Leucine + 2-Oxoglutarate <=> 4-Methyl-2-oxopentanoate + L-Glutamate (R01090, EC 2.6.1.42). Catalysed by branched-chain amino acid aminotransferase: Bcat (128717917).
(2) 4-Methyl-2-oxopentanoate + Enzyme N6-(lipoyl)lysine => [Dihydrolipoyllysine-residue (2-methylpropanoyl)transferase] S-(3-methylbutanoyl)dihydrolipoyllysine. 4-Methyl-2-oxopentanoate + Thiamin diphosphate <=> 3-Methyl-1-hydroxybutyl-ThPP + CO2 (R07601, EC 1.2.4.4). Catalysed by 2-oxoisovalerate dehydrogenase E1 component subunit alpha: BckdhA (128708220); 2-oxoisovalerate dehydrogenase E1 component subunit beta: BckdhB (128711770). Then: 3-Methyl-1-hydroxybutyl-ThPP + Enzyme N6-(lipoyl)lysine <=> [Dihydrolipoyllysine-residue (2-methylpropanoyl)transferase] S-(3-methylbutanoyl)dihydrolipoyllysine + Thiamin diphosphate (R07602, EC 1.2.4.4). Catalysed by 2-oxoisovalerate dehydrogenase E1 component subunit alpha: BckdhA; 2-oxoisovalerate dehydrogenase E1 component subunit beta: BckdhB.
(3) [Dihydrolipoyllysine-residue (2-methylpropanoyl)transferase] S-(3-methylbutanoyl)dihydrolipoyllysine <=> 3-Methylbutanoyl-CoA + Enzyme N6-(dihydrolipoyl)lysine. 3-Methylbutanoyl-CoA + Enzyme N6-(dihydrolipoyl)lysine <=> CoA + [Dihydrolipoyllysine-residue (2-methylpropanoyl)transferase] S-(3-methylbutanoyl)dihydrolipoyllysine (R04097, EC 2.3.1.168). Catalysed by 2-oxoisovalerate dehydrogenase E2 component (dihydrolipoyl transacylase): Dbct (128719672).
(4) Enzyme N6-(dihydrolipoyl)lysine <=> Enzyme N6-(lipoyl)lysine. Enzyme N6-(dihydrolipoyl)lysine + NAD+ <=> Enzyme N6-(lipoyl)lysine + NADH + H+ (R07618, EC 1.8.1.4). Catalysed by dihydrolipoyl dehydrogenase: 128708408.
(5) From the product of step 3: 3-Methylbutanoyl-CoA <=> 3-Methylcrotonyl-CoA. 3-Methylbutanoyl-CoA + FAD <=> 3-Methylcrotonyl-CoA + FADH2 (R04095, EC 1.3.8.7). Catalysed by acyl-CoA dehydrogenase: Mcad.
(6) 3-Methylcrotonyl-CoA <=> 3-Methylglutaconyl-CoA. ATP + 3-Methylcrotonyl-CoA + HCO3- <=> ADP + Orthophosphate + 3-Methylglutaconyl-CoA (R04138, EC 6.4.1.4). Catalysed by 3-methylcrotonyl-CoA carboxylase alpha subunit: Mccc1 (128713745); 3-methylcrotonyl-CoA carboxylase beta subunit: Mccc2 (128707813).
(7) 3-Methylglutaconyl-CoA <=> (S)-3-Hydroxy-3-methylglutaryl-CoA. (S)-3-Hydroxy-3-methylglutaryl-CoA <=> 3-Methylglutaconyl-CoA + H2O (R02085, EC 4.2.1.18). Catalysed by methylglutaconyl-CoA hydratase: 128719885.
(8) (S)-3-Hydroxy-3-methylglutaryl-CoA <=> Acetoacetate. (S)-3-Hydroxy-3-methylglutaryl-CoA <=> Acetyl-CoA + Acetoacetate (R01360, EC 4.1.3.4). Catalysed by hydroxymethylglutaryl-CoA lyase: 128711415.

Deoxyribonucleotide biosynthesis, ADP/GDP/CDP/UDP => dATP/dGTP/dCTP/dUTP (module M00053, complete in this genome)
(1) ADP <=> dADP. dADP + Thioredoxin disulfide + H2O <=> Thioredoxin + ADP (R02017, EC 1.17.4.1). Catalysed by ribonucleoside-diphosphate reductase subunit M1: RnrL (128716329); ribonucleoside-diphosphate reductase subunit M2: RnrS (128711823).
(2) dADP <=> dATP. ATP + dADP <=> ADP + dATP (R01137, EC 2.7.4.6). Catalysed by nucleoside-diphosphate kinase: nmdyn-D7 (128717881).
(3) New starting compound: GDP <=> dGDP. dGDP + Thioredoxin disulfide + H2O <=> GDP + Thioredoxin (R02019, EC 1.17.4.1). Catalysed by ribonucleoside-diphosphate reductase subunit M1: RnrL; ribonucleoside-diphosphate reductase subunit M2: RnrS.
(4) dGDP <=> dGTP. ATP + dGDP <=> ADP + dGTP (R01857, EC 2.7.4.6). Catalysed by nucleoside-diphosphate kinase: nmdyn-D7.
(5) New starting compound: CDP <=> dCDP. dCDP + Thioredoxin disulfide + H2O <=> Thioredoxin + CDP (R02024, EC 1.17.4.1). Catalysed by ribonucleoside-diphosphate reductase subunit M1: RnrL; ribonucleoside-diphosphate reductase subunit M2: RnrS.
(6) dCDP <=> dCTP. ATP + dCDP <=> ADP + dCTP (R02326, EC 2.7.4.6). Catalysed by nucleoside-diphosphate kinase: nmdyn-D7.
(7) New starting compound: UDP <=> dUDP. dUDP + Thioredoxin disulfide + H2O <=> Thioredoxin + UDP (R02018, EC 1.17.4.1). Catalysed by ribonucleoside-diphosphate reductase subunit M1: RnrL; ribonucleoside-diphosphate reductase subunit M2: RnrS.
(8) dUDP <=> dUTP. ATP + dUDP <=> ADP + dUTP (R02331, EC 2.7.4.6). Catalysed by nucleoside-diphosphate kinase: nmdyn-D7.

Gluconeogenesis, oxaloacetate => fructose-6P (module M00003, complete in this genome)
(1) Oxaloacetate <=> Phosphoenolpyruvate. GTP + Oxaloacetate <=> GDP + Phosphoenolpyruvate + CO2 (R00431, EC 4.1.1.32). Catalysed by phosphoenolpyruvate carboxykinase (GTP): Pepck1 (128710061). Alternatively: ITP + Oxaloacetate <=> IDP + Phosphoenolpyruvate + CO2 (R00726, EC 4.1.1.32). Catalysed by phosphoenolpyruvate carboxykinase (GTP): Pepck1.
(2) Phosphoenolpyruvate <=> 2-Phospho-D-glycerate. Reaction R00658 (Eno), as in step 9 of module M00001.
(3) 2-Phospho-D-glycerate <=> 3-Phospho-D-glycerate. Reaction R01518.
(4) 3-Phospho-D-glycerate <=> 3-Phospho-D-glyceroyl phosphate. Reaction R01512 (Pgk), as in step 7 of module M00001.
(5) 3-Phospho-D-glyceroyl phosphate <=> D-Glyceraldehyde 3-phosphate. Reaction R01061 (128711554), as in step 6 of module M00001.
(6) D-Glyceraldehyde 3-phosphate <=> Glycerone phosphate. Reaction R01015 (Tpi), as in step 5 of module M00001.
(7) Glycerone phosphate + D-Glyceraldehyde 3-phosphate <=> D-Fructose 1,6-bisphosphate. Reaction R01068 (Ald1), as in step 4 of module M00001.
(8) D-Fructose 1,6-bisphosphate <=> D-Fructose 6-phosphate. D-Fructose 1,6-bisphosphate + H2O <=> D-Fructose 6-phosphate + Orthophosphate (R00762, EC 3.1.3.11). Catalysed by fructose-1,6-bisphosphatase I: fbp (128711693).

beta-Oxidation, peroxisome, VLCFA (module M00861, complete in this genome)
(1) (6Z,9Z,12Z,15Z,18Z,21Z)-Tetracosahexaenoyl-CoA => (2E,6Z,9Z,12Z,15Z,18Z,21Z)-Tetracosaheptaenoyl-CoA. (6Z,9Z,12Z,15Z,18Z,21Z)-Tetracosahexaenoyl-CoA + Oxygen <=> (2E,6Z,9Z,12Z,15Z,18Z,21Z)-Tetracosaheptaenoyl-CoA + Hydrogen peroxide (R07934, EC 1.3.3.6). Catalysed by acyl-CoA oxidase: 128710021.
(2) (2E,6Z,9Z,12Z,15Z,18Z,21Z)-Tetracosaheptaenoyl-CoA => (3R,6Z,9Z,12Z,15Z,18Z,21Z)-3-Hydroxytetracosahexaenoyl-CoA. (3R,6Z,9Z,12Z,15Z,18Z,21Z)-3-Hydroxytetracosahexaenoyl-CoA <=> (2E,6Z,9Z,12Z,15Z,18Z,21Z)-Tetracosaheptaenoyl-CoA + H2O (R07935, EC 4.2.1.119). Catalysed by (3R)-3-hydroxyacyl-CoA dehydrogenase / 3a,7a,12a-trihydroxy-5b-cholest-24-enoyl-CoA hydratase / enoyl-CoA hydratase 2: Mfe2 (128712471).
(3) (3R,6Z,9Z,12Z,15Z,18Z,21Z)-3-Hydroxytetracosahexaenoyl-CoA => (6Z,9Z,12Z,15Z,18Z,21Z)-3-Oxotetracosahexaenoyl-CoA. (3R,6Z,9Z,12Z,15Z,18Z,21Z)-3-Hydroxytetracosahexaenoyl-CoA + NAD+ <=> (6Z,9Z,12Z,15Z,18Z,21Z)-3-Oxotetracosahexaenoyl-CoA + NADH + H+ (R07936, EC 1.1.1.-). Catalysed by (3R)-3-hydroxyacyl-CoA dehydrogenase / 3a,7a,12a-trihydroxy-5b-cholest-24-enoyl-CoA hydratase / enoyl-CoA hydratase 2: Mfe2.
(4) (6Z,9Z,12Z,15Z,18Z,21Z)-3-Oxotetracosahexaenoyl-CoA => (4Z,7Z,10Z,13Z,16Z,19Z)-Docosahexaenoyl-CoA. (4Z,7Z,10Z,13Z,16Z,19Z)-Docosahexaenoyl-CoA + Acetyl-CoA <=> CoA + (6Z,9Z,12Z,15Z,18Z,21Z)-3-Oxotetracosahexaenoyl-CoA (R07937, EC 2.3.1.176). Catalysed by sterol carrier protein 2: ScpX (128715786).
(5) New starting compound: (6Z,9Z,12Z,15Z,18Z)-Tetracosapentaenoyl-CoA => (2E,6Z,9Z,12Z,15Z,18Z)-Tetracosahexaenoyl-CoA. (6Z,9Z,12Z,15Z,18Z)-Tetracosapentaenoyl-CoA + Oxygen <=> (2E,6Z,9Z,12Z,15Z,18Z)-Tetracosahexaenoyl-CoA + Hydrogen peroxide (R07950, EC 1.3.3.6). Catalysed by acyl-CoA oxidase: 128710021.
(6) (2E,6Z,9Z,12Z,15Z,18Z)-Tetracosahexaenoyl-CoA => (3R,6Z,9Z,12Z,15Z,18Z)-3-Hydroxytetracosapentaenoyl-CoA. (3R,6Z,9Z,12Z,15Z,18Z)-3-Hydroxytetracosapentaenoyl-CoA <=> (2E,6Z,9Z,12Z,15Z,18Z)-Tetracosahexaenoyl-CoA + H2O (R07951, EC 4.2.1.119). Catalysed by (3R)-3-hydroxyacyl-CoA dehydrogenase / 3a,7a,12a-trihydroxy-5b-cholest-24-enoyl-CoA hydratase / enoyl-CoA hydratase 2: Mfe2.
(7) (3R,6Z,9Z,12Z,15Z,18Z)-3-Hydroxytetracosapentaenoyl-CoA => (6Z,9Z,12Z,15Z,18Z)-3-Oxotetracosapentaenoyl-CoA. (3R,6Z,9Z,12Z,15Z,18Z)-3-Hydroxytetracosapentaenoyl-CoA + NAD+ <=> (6Z,9Z,12Z,15Z,18Z)-3-Oxotetracosapentaenoyl-CoA + NADH + H+ (R07952, EC 1.1.1.-). Catalysed by (3R)-3-hydroxyacyl-CoA dehydrogenase / 3a,7a,12a-trihydroxy-5b-cholest-24-enoyl-CoA hydratase / enoyl-CoA hydratase 2: Mfe2.
(8) (6Z,9Z,12Z,15Z,18Z)-3-Oxotetracosapentaenoyl-CoA => (4Z,7Z,10Z,13Z,16Z)-Docosapentaenoyl-CoA. (4Z,7Z,10Z,13Z,16Z)-Docosapentaenoyl-CoA + Acetyl-CoA <=> CoA + (6Z,9Z,12Z,15Z,18Z)-3-Oxotetracosapentaenoyl-CoA (R07953, EC 2.3.1.176). Catalysed by sterol carrier protein 2: ScpX.

Heme biosynthesis, animals and fungi, glycine => heme (module M00868, complete in this genome)
(1) Glycine <=> 5-Aminolevulinate. Succinyl-CoA + Glycine <=> 5-Aminolevulinate + CoA + CO2 (R00830, EC 2.3.1.37). Catalysed by 5-aminolevulinate synthase: Alas (128719803).
(2) 5-Aminolevulinate <=> Porphobilinogen. 2 5-Aminolevulinate <=> Porphobilinogen + 2 H2O (R00036, EC 4.2.1.24). Catalysed by porphobilinogen synthase: 128719065.
(3) Porphobilinogen <=> Hydroxymethylbilane. 4 Porphobilinogen + H2O <=> Hydroxymethylbilane + 4 Ammonia (R00084, EC 2.5.1.61). Catalysed by hydroxymethylbilane synthase: l(3)02640 (128706993).
(4) Hydroxymethylbilane <=> Uroporphyrinogen III. Hydroxymethylbilane <=> Uroporphyrinogen III + H2O (R03165, EC 4.2.1.75). Catalysed by uroporphyrinogen-III synthase: Uros1 (128714519).
(5) Uroporphyrinogen III <=> Coproporphyrinogen III. Uroporphyrinogen III <=> Coproporphyrinogen III + 4 CO2 (R03197, EC 4.1.1.37). Catalysed by uroporphyrinogen decarboxylase: Urod (128706957).
(6) Coproporphyrinogen III <=> Protoporphyrinogen IX. Coproporphyrinogen III + Oxygen <=> Protoporphyrinogen IX + 2 CO2 + 2 H2O (R03220, EC 1.3.3.3). Catalysed by coproporphyrinogen III oxidase: Coprox (128713309).
(7) Protoporphyrinogen IX <=> Protoporphyrin. Protoporphyrinogen IX + 3 Oxygen <=> Protoporphyrin + 3 Hydrogen peroxide (R03222, EC 1.3.3.4). Catalysed by protoporphyrinogen/coproporphyrinogen III oxidase: Ppox (128718087).
(8) Protoporphyrin <=> Heme. Protoporphyrin + Fe2+ <=> Heme + 2 H+ (R00310, EC 4.98.1.1). Catalysed by protoporphyrin/coproporphyrin ferrochelatase: FeCH (128719469).

Adenine ribonucleotide degradation, AMP => Urate (module M00958, complete in this genome)
(1) AMP <=> IMP. AMP + H2O <=> IMP + Ammonia (R00181, EC 3.5.4.6). Catalysed by AMP deaminase: 128714166.
(2) IMP <=> Inosine. IMP + H2O <=> Inosine + Orthophosphate (R01126, EC 3.1.3.5). Catalysed by 5'-nucleotidase: 128719834.
(3) From the substrate of step 1: AMP <=> Adenosine. AMP + H2O <=> Adenosine + Orthophosphate (R00183, EC 3.1.3.5). Catalysed by 5'-nucleotidase: 128719834.
(4) Adenosine <=> Inosine. Reaction R01560.
(5) Inosine <=> Hypoxanthine. Inosine + Orthophosphate <=> Hypoxanthine + alpha-D-Ribose 1-phosphate (R01863, EC 2.4.2.1). Catalysed by purine-nucleoside phosphorylase: 128712972.
(6) Hypoxanthine <=> Xanthine. Hypoxanthine + NAD+ + H2O <=> Xanthine + NADH + H+ (R01768, EC 1.17.1.4). Catalysed by xanthine dehydrogenase/oxidase: 128711358, 128711911, 128712026, 128713153, 128713418. Alternatively: Hypoxanthine + Oxygen + H2O <=> Xanthine + Hydrogen peroxide (R01769, EC 1.17.3.2). Catalysed by xanthine dehydrogenase/oxidase: 128711358, 128711911, 128712026, 128713153, 128713418.
(7) Xanthine <=> Urate. Xanthine + NAD+ + H2O <=> Urate + NADH + H+ (R02103, EC 1.17.1.4). Catalysed by xanthine dehydrogenase/oxidase: 128711358, 128711911, 128712026, 128713153, 128713418. Alternatively: Xanthine + H2O + Oxygen <=> Urate + Hydrogen peroxide (R02107, EC 1.17.3.2). Catalysed by xanthine dehydrogenase/oxidase: 128711358, 128711911, 128712026, 128713153, 128713418.

Malonate semialdehyde pathway, propanoyl-CoA => acetyl-CoA (module M00013, complete in this genome)
(1) Propanoyl-CoA <=> Propenoyl-CoA. Electron-transferring flavoprotein + Propanoyl-CoA <=> Reduced electron-transferring flavoprotein + Propenoyl-CoA (R04432, EC 1.3.8.1). Catalysed by butyryl-CoA dehydrogenase: Arc42. Alternatively: Propanoyl-CoA + Oxygen <=> Propenoyl-CoA + Hydrogen peroxide (R12356, EC 1.3.3.6). Catalysed by acyl-CoA oxidase: 128710021.
(2) Propenoyl-CoA <=> 3-Hydroxypropionyl-CoA. 3-Hydroxypropionyl-CoA <=> Propenoyl-CoA + H2O (R03045, EC 4.2.1.17). Catalysed by enoyl-CoA hydratase: Echs1; enoyl-CoA hydratase / long-chain 3-hydroxyacyl-CoA dehydrogenase: Mtpalpha.
(3) 3-Hydroxypropionyl-CoA <=> 3-Hydroxypropanoate. 3-Hydroxypropanoate + CoA <=> 3-Hydroxypropionyl-CoA + H2O (R03158, EC 3.1.2.4). Catalysed by 3-hydroxyisobutyryl-CoA hydrolase: Hibch (128715953).
(4) 3-Hydroxypropanoate <=> 3-Oxopropanoate. 3-Hydroxypropanoate + NAD+ <=> 3-Oxopropanoate + NADH + H+ (R01608, EC 1.1.1.59). Catalysed by 3-hydroxyisobutyrate/3-hydroxypropionate dehydrogenase: 128711109.
(5) 3-Oxopropanoate <=> Acetyl-CoA. 3-Oxopropanoate + CoA + NAD+ <=> Acetyl-CoA + CO2 + NADH + H+ (R00705, EC 1.2.1.18, 1.2.1.27). Catalysed by malonate-semialdehyde dehydrogenase (acetylating) / methylmalonate-semialdehyde dehydrogenase: 128709924. Alternatively: 3-Oxopropanoate + CoA + NADP+ <=> Acetyl-CoA + CO2 + NADPH + H+ (R00706, EC 1.2.1.18). Catalysed by malonate-semialdehyde dehydrogenase (acetylating) / methylmalonate-semialdehyde dehydrogenase: 128709924.

Glucuronate pathway (uronate pathway) (module M00014, complete in this genome)
(1) UDP-glucose <=> UDP-glucuronate. UDP-glucose + H2O + 2 NAD+ <=> UDP-glucuronate + 2 NADH + 2 H+ (R00286, EC 1.1.1.22). Catalysed by UDPglucose 6-dehydrogenase: sgl (128711797).
(2) UDP-glucuronate <=> beta-D-Glucuronoside. UDP-glucuronate + ROH <=> UDP + beta-D-Glucuronoside (R01383, EC 2.4.1.17). Catalysed by glucuronosyltransferase: 128707001, 128718068.
(3) beta-D-Glucuronoside <=> D-Glucuronate. H2O + beta-D-Glucuronoside <=> D-Glucuronate + Alcohol (R01478, EC 3.2.1.31). Catalysed by beta-glucuronidase: 128709803.
(4) D-Glucuronate <=> L-Gulonate. L-Gulonate + NADP+ <=> D-Glucuronate + NADPH + H+ (R01481, EC 1.1.1.2). Catalysed by alcohol dehydrogenase (NADP+): 128707968.
(5) L-Gulonate <=> 3-Dehydro-L-gulonate. L-Gulonate + NAD+ <=> 3-Dehydro-L-gulonate + NADH + H+ (R02640, EC 1.1.1.45). Catalysed by L-gulonate 3-dehydrogenase: Had1 (128711449).
(6) 3-Dehydro-L-gulonate <=> L-Xylulose. Reaction R01905.
(7) L-Xylulose <=> Xylitol. Xylitol + NADP+ <=> L-Xylulose + NADPH + H+ (R01904, EC 1.1.1.10). Catalysed by L-xylulose reductase: 128715800.
(8) Xylitol <=> D-Xylulose. Reaction R01896.
(9) D-Xylulose <=> D-Xylulose 5-phosphate. ATP + D-Xylulose <=> ADP + D-Xylulose 5-phosphate (R01639, EC 2.7.1.17). Catalysed by xylulokinase: 128709463.

C5 isoprenoid biosynthesis, mevalonate pathway (module M00095, complete in this genome)
(1) Acetyl-CoA <=> Acetoacetyl-CoA. Reaction R00238 (yip2, Mtpbeta), as in step 28 of module M00087.
(2) Acetoacetyl-CoA + Acetyl-CoA <=> (S)-3-Hydroxy-3-methylglutaryl-CoA. (S)-3-Hydroxy-3-methylglutaryl-CoA + CoA <=> Acetyl-CoA + H2O + Acetoacetyl-CoA (R01978, EC 2.3.3.10). Catalysed by hydroxymethylglutaryl-CoA synthase: 128715753.
(3) (S)-3-Hydroxy-3-methylglutaryl-CoA <=> (R)-Mevalonate. (R)-Mevalonate + CoA + 2 NADP+ <=> (S)-3-Hydroxy-3-methylglutaryl-CoA + 2 NADPH + 2 H+ (R02082, EC 1.1.1.34). Catalysed by hydroxymethylglutaryl-CoA reductase (NADPH): Hmgcr (128707080).
(4) (R)-Mevalonate <=> (R)-5-Phosphomevalonate. ATP + (R)-Mevalonate <=> ADP + (R)-5-Phosphomevalonate (R02245, EC 2.7.1.36). Catalysed by mevalonate kinase: 128712501.
(5) (R)-5-Phosphomevalonate <=> (R)-5-Diphosphomevalonate. ATP + (R)-5-Phosphomevalonate <=> ADP + (R)-5-Diphosphomevalonate (R03245, EC 2.7.4.2). Catalysed by phosphomevalonate kinase: 128719023.
(6) (R)-5-Diphosphomevalonate <=> Isopentenyl diphosphate. ATP + (R)-5-Diphosphomevalonate <=> ADP + Orthophosphate + Isopentenyl diphosphate + CO2 (R01121, EC 4.1.1.33). Catalysed by diphosphomevalonate decarboxylase: Mvd (128710119).
(7) Isopentenyl diphosphate <=> Dimethylallyl diphosphate (R01123, EC 5.3.3.2). Catalysed by isopentenyl-diphosphate Delta-isomerase: Idi (128709717).

Purine degradation, xanthine => urea (module M00546, complete in this genome)
(1) Xanthine <=> Urate. Reaction R02103 (128711358, 128711911, 128712026, 128713153, 128713418), as in step 7 of module M00958. Alternatively: Reaction R02107 (128711358, 128711911, 128712026, 128713153, 128713418), as in step 7 of module M00958.
(2) Urate <=> 5-Hydroxyisourate. Urate + Oxygen + H2O <=> 5-Hydroxyisourate + Hydrogen peroxide (R02106, EC 1.7.3.3). Catalysed by urate oxidase: Uro (128710853).
(3) 5-Hydroxyisourate <=> 5-Hydroxy-2-oxo-4-ureido-2,5-dihydro-1H-imidazole-5-carboxylate. 5-Hydroxyisourate + H2O <=> 5-Hydroxy-2-oxo-4-ureido-2,5-dihydro-1H-imidazole-5-carboxylate (R06601, EC 3.5.2.17). Catalysed by 5-hydroxyisourate hydrolase: 128711515.
(4) 5-Hydroxy-2-oxo-4-ureido-2,5-dihydro-1H-imidazole-5-carboxylate <=> (S)-Allantoin. 5-Hydroxy-2-oxo-4-ureido-2,5-dihydro-1H-imidazole-5-carboxylate <=> (S)-Allantoin + CO2 (R06604, EC 4.1.1.97). Catalysed by 2-oxo-4-hydroxy-4-carboxy-5-ureidoimidazoline decarboxylase: 128712418.
(5) (S)-Allantoin <=> Allantoate. (S)-Allantoin + H2O <=> Allantoate (R02425, EC 3.5.2.5). Catalysed by allantoinase: 128708761.
(6) Allantoate <=> Urea. Allantoate + H2O <=> (S)-Ureidoglycolate + Urea (R02422, EC 3.5.3.4). Catalysed by allantoicase: 128708445.

Pyrimidine degradation, uracil => beta-alanine, thymine => 3-aminoisobutanoate (module M00046, complete in this genome)
(1) Uracil <=> 5,6-Dihydrouracil. 5,6-Dihydrouracil + NADP+ <=> Uracil + NADPH + H+ (R00978, EC 1.3.1.2). Catalysed by dihydropyrimidine dehydrogenase (NADP+): su(r) (128717002).
(2) 5,6-Dihydrouracil <=> 3-Ureidopropionate. 5,6-Dihydrouracil + H2O <=> 3-Ureidopropionate (R02269, EC 3.5.2.2). Catalysed by dihydropyrimidinase: CRMP (128719320).
(3) 3-Ureidopropionate <=> beta-Alanine. 3-Ureidopropionate + H2O <=> beta-Alanine + CO2 + Ammonia (R00905, EC 3.5.1.6). Catalysed by beta-ureidopropionase: 128711605.
(4) New starting compound: Thymine <=> (R)-5,6-Dihydrothymine. (R)-5,6-Dihydrothymine + NADP+ <=> Thymine + NADPH + H+ (R01415, EC 1.3.1.2). Catalysed by dihydropyrimidine dehydrogenase (NADP+): su(r).
(5) (R)-5,6-Dihydrothymine <=> (R)-3-Ureidoisobutyrate. (R)-5,6-Dihydrothymine + H2O <=> (R)-3-Ureidoisobutyrate (R03055, EC 3.5.2.2). Catalysed by dihydropyrimidinase: CRMP.
(6) (R)-3-Ureidoisobutyrate <=> (R)-3-Amino-2-methylpropanoate. (R)-3-Ureidoisobutyrate + H2O <=> (R)-3-Amino-2-methylpropanoate + CO2 + Ammonia (R04666, EC 3.5.1.6). Catalysed by beta-ureidopropionase: 128711605.

Citrate cycle, second carbon oxidation, 2-oxoglutarate => oxaloacetate (module M00011, complete in this genome)
(1) 2-Oxoglutarate + Enzyme N6-(lipoyl)lysine => [Dihydrolipoyllysine-residue succinyltransferase] S-succinyldihydrolipoyllysine. 2-Oxoglutarate + Thiamin diphosphate <=> 3-Carboxy-1-hydroxypropyl-ThPP + CO2 (R00621, EC 1.2.4.2). Catalysed by 2-oxoglutarate dehydrogenase E1 component: Nc73EF (128714723). Then: 3-Carboxy-1-hydroxypropyl-ThPP + Enzyme N6-(lipoyl)lysine <=> [Dihydrolipoyllysine-residue succinyltransferase] S-succinyldihydrolipoyllysine + Thiamin diphosphate (R03316, EC 1.2.4.2). Catalysed by 2-oxoglutarate dehydrogenase E1 component: Nc73EF. Alternatively: 2-Oxoglutarate + Enzyme N6-(lipoyl)lysine <=> [Dihydrolipoyllysine-residue succinyltransferase] S-succinyldihydrolipoyllysine + CO2 (R01700, EC 1.2.4.2). Catalysed by 2-oxoglutarate dehydrogenase E1 component: Nc73EF.
(2) [Dihydrolipoyllysine-residue succinyltransferase] S-succinyldihydrolipoyllysine => Succinyl-CoA + Enzyme N6-(dihydrolipoyl)lysine. Succinyl-CoA + Enzyme N6-(dihydrolipoyl)lysine <=> CoA + [Dihydrolipoyllysine-residue succinyltransferase] S-succinyldihydrolipoyllysine (R02570, EC 2.3.1.61). Catalysed by 2-oxoglutarate dehydrogenase E2 component (dihydrolipoamide succinyltransferase): 128719444.
(3) Enzyme N6-(dihydrolipoyl)lysine <=> Enzyme N6-(lipoyl)lysine. Reaction R07618 (128708408), as in step 4 of module M00036.
(4) Succinyl-CoA <=> Succinate. GTP + Succinate + CoA <=> GDP + Orthophosphate + Succinyl-CoA (R00432, EC 6.2.1.4). Catalysed by succinyl-CoA synthetase alpha subunit: 128719033. Alternatively: ITP + Succinate + CoA <=> IDP + Orthophosphate + Succinyl-CoA (R00727, EC 6.2.1.4). Catalysed by succinyl-CoA synthetase alpha subunit: 128719033.
(5) Succinate <=> Fumarate. Quinone + Succinate <=> Hydroquinone + Fumarate (R02164, EC 1.3.5.1). Catalysed by succinate dehydrogenase (ubiquinone) flavoprotein subunit: SdhA (128709841); succinate dehydrogenase (ubiquinone) iron-sulfur subunit: SdhB (128715729); succinate dehydrogenase (ubiquinone) cytochrome b560 subunit: 128719740; succinate dehydrogenase (ubiquinone) membrane anchor subunit: SdhD (128709899).
(6) Fumarate <=> (S)-Malate. (S)-Malate <=> Fumarate + H2O (R01082, EC 4.2.1.2). Catalysed by fumarate hydratase, class II: 128719225.
(7) (S)-Malate <=> Oxaloacetate. (S)-Malate + NAD+ <=> Oxaloacetate + NADH + H+ (R00342, EC 1.1.1.37). Catalysed by malate dehydrogenase: Mdh1 (128710775); malate dehydrogenase: Mdh2 (128710492).

Tetrahydrobiopterin biosynthesis, GTP => BH4 (module M00842, complete in this genome)
(1) GTP <=> Formamidopyrimidine nucleoside triphosphate. GTP + H2O <=> Formamidopyrimidine nucleoside triphosphate (R00428, EC 3.5.4.16). Catalysed by GTP cyclohydrolase IA: Pu (128715393).
(2) Formamidopyrimidine nucleoside triphosphate <=> 2,5-Diaminopyrimidine nucleoside triphosphate. Formamidopyrimidine nucleoside triphosphate + H2O <=> 2,5-Diaminopyrimidine nucleoside triphosphate + Formate (R05046, EC 3.5.4.16). Catalysed by GTP cyclohydrolase IA: Pu.
(3) 2,5-Diaminopyrimidine nucleoside triphosphate <=> 2,5-Diamino-6-(5'-triphosphoryl-3',4'-trihydroxy-2'-oxopentyl)-amino-4-oxopyrimidine (R05048, EC 3.5.4.16). Catalysed by GTP cyclohydrolase IA: Pu.
(4) 2,5-Diamino-6-(5'-triphosphoryl-3',4'-trihydroxy-2'-oxopentyl)-amino-4-oxopyrimidine <=> 7,8-Dihydroneopterin 3'-triphosphate. 7,8-Dihydroneopterin 3'-triphosphate + H2O <=> 2,5-Diamino-6-(5'-triphosphoryl-3',4'-trihydroxy-2'-oxopentyl)-amino-4-oxopyrimidine (R04639, EC 3.5.4.16). Catalysed by GTP cyclohydrolase IA: Pu.
(5) 7,8-Dihydroneopterin 3'-triphosphate <=> 6-Pyruvoyltetrahydropterin. 7,8-Dihydroneopterin 3'-triphosphate <=> 6-Pyruvoyltetrahydropterin + Triphosphate (R04286, EC 4.2.3.12). Catalysed by 6-pyruvoyltetrahydropterin/6-carboxytetrahydropterin synthase: purple (128711256).
(6) 6-Pyruvoyltetrahydropterin <=> Tetrahydrobiopterin. Tetrahydrobiopterin + 2 NADP+ <=> 6-Pyruvoyltetrahydropterin + 2 NADPH + 2 H+ (R08208, EC 1.1.1.153). Catalysed by sepiapterin reductase: 128712172.

Pyrimidine deoxyribonucleotide biosynthesis, UDP => dTTP (module M00938, complete in this genome)
(1) UDP <=> dUDP. Reaction R02018 (RnrL, RnrS), as in step 7 of module M00053.
(2) dUDP <=> dUTP. Reaction R02331 (nmdyn-D7), as in step 8 of module M00053.
(3) dUTP <=> dUMP. dUTP + H2O <=> dUMP + Diphosphate (R02100, EC 3.6.1.23). Catalysed by dUTP diphosphatase: dUTPase (128711327).
(4) dUMP <=> dTMP. dUMP + 5,10-Methylenetetrahydrofolate <=> Dihydrofolate + dTMP (R02101, EC 2.1.1.45). Catalysed by thymidylate synthase: 128710428.
(5) dTMP <=> dTDP. ATP + dTMP <=> ADP + dTDP (R02094, EC 2.7.4.9). Catalysed by dTMP kinase: 128714019.
(6) dTDP <=> dTTP. ATP + dTDP <=> ADP + dTTP (R02093, EC 2.7.4.6). Catalysed by nucleoside-diphosphate kinase: nmdyn-D7.

Juvenile hormone biosynthesis, insects, farnesyl-PP => juvenile hormone III (module M01047, complete in this genome)
(1) trans,trans-Farnesyl diphosphate <=> (2E,6E)-Farnesol. Reaction R08144.
(2) (2E,6E)-Farnesol <=> 2-trans,6-trans-Farnesal. (2E,6E)-Farnesol + NADP+ <=> 2-trans,6-trans-Farnesal + NADPH + H+ (R03264, EC 1.1.1.216). Catalysed by NADP+-dependent farnesol dehydrogenase: 128715811.
(3) 2-trans,6-trans-Farnesal <=> Farnesoic acid. 2-trans,6-trans-Farnesal + NAD+ + H2O <=> Farnesoic acid + NADH + H+ (R08146, EC 1.2.1.3). Catalysed by aldehyde dehydrogenase (NAD+): 128709348, 128715471.
(4) Farnesoic acid <=> Methyl farnesoate. Farnesoic acid + S-Adenosyl-L-methionine <=> Methyl farnesoate + S-Adenosyl-L-homocysteine (R08147, EC 2.1.1.325). Catalysed by juvenile hormone-III synthase: jhamt (128714608).
(5) Methyl farnesoate <=> Juvenile hormone III. Methyl farnesoate + [Reduced NADPH---hemoprotein reductase] + Oxygen <=> Juvenile hormone III + [Oxidized NADPH---hemoprotein reductase] + H2O (R08148, EC 1.14.14.127). Catalysed by methyl farnesoate epoxidase / farnesoate epoxidase: 128712866.
(6) From the product of step 3: Farnesoic acid <=> Juvenile hormone III acid. Farnesoic acid + [Reduced NADPH---hemoprotein reductase] + Oxygen <=> Juvenile hormone III acid + [Oxidized NADPH---hemoprotein reductase] + H2O (R10925, EC 1.14.14.128). Catalysed by methyl farnesoate epoxidase / farnesoate epoxidase: 128712866.
(7) Juvenile hormone III acid <=> Juvenile hormone III. Juvenile hormone III acid + S-Adenosyl-L-methionine <=> Juvenile hormone III + S-Adenosyl-L-homocysteine (R08151, EC 2.1.1.325). Catalysed by juvenile hormone-III synthase: jhamt.

Ubiquinone biosynthesis, eukaryotes, 4-hydroxybenzoate + polyprenyl-PP => ubiquinone (module M00128, complete in this genome)
(1) 4-Hydroxybenzoate + all-trans-Polyprenyl diphosphate <=> 4-Hydroxy-3-polyprenylbenzoate. all-trans-Polyprenyl diphosphate + 4-Hydroxybenzoate <=> 4-Hydroxy-3-polyprenylbenzoate + Diphosphate (R05000, EC 2.5.1.39). Catalysed by 4-hydroxybenzoate polyprenyltransferase: Coq2 (128708496).
(2) 4-Hydroxy-3-polyprenylbenzoate <=> 3,4-Dihydroxy-5-polyprenylbenzoate. 4-Hydroxy-3-polyprenylbenzoate + 2 Reduced [2Fe-2S] ferredoxin + Oxygen + 2 H+ <=> 3,4-Dihydroxy-5-polyprenylbenzoate + 2 Oxidized [2Fe-2S] ferredoxin + H2O (R08770, EC 1.14.15.45). Catalysed by 4-hydroxy-3-polyprenylbenzoate 5-hydroxylase / 2-methoxy-6-polyprenylphenol 4-hydroxylase: Coq6 (128713816).
(3) 3,4-Dihydroxy-5-polyprenylbenzoate <=> 3-Methoxy-4-hydroxy-5-polyprenylbenzoate. Reaction R08771.
(4) 3-Methoxy-4-hydroxy-5-polyprenylbenzoate <=> 2-Polyprenyl-6-methoxyphenol. 3-Methoxy-4-hydroxy-5-polyprenylbenzoate <=> 2-Polyprenyl-6-methoxyphenol + CO2 (R08772, EC 4.1.1.130). Catalysed by 4-hydroxy-3-methoxy-5-polyprenylbenzoate decarboxylase: Coq4 (128712669).
(5) 2-Polyprenyl-6-methoxyphenol <=> 2-Methoxy-6-all-trans-polyprenyl-1,4-benzoquinol. 2-Polyprenyl-6-methoxyphenol + 2 Reduced [2Fe-2S] ferredoxin + Oxygen + 2 H+ <=> 2-Methoxy-6-all-trans-polyprenyl-1,4-benzoquinol + 2 Oxidized [2Fe-2S] ferredoxin + H2O (R13426, EC 1.14.15.46). Catalysed by 4-hydroxy-3-polyprenylbenzoate 5-hydroxylase / 2-methoxy-6-polyprenylphenol 4-hydroxylase: Coq6.
(6) 2-Methoxy-6-all-trans-polyprenyl-1,4-benzoquinol <=> 5-Methoxy-2-methyl-3-(all-trans-polyprenyl)benzene-1,4-diol. S-Adenosyl-L-methionine + 2-Methoxy-6-all-trans-polyprenyl-1,4-benzoquinol <=> S-Adenosyl-L-homocysteine + 5-Methoxy-2-methyl-3-(all-trans-polyprenyl)benzene-1,4-diol (R09737, EC 2.1.1.201). Catalysed by 2-methoxy-6-polyprenyl-1,4-benzoquinol methylase: Coq5 (128706991).
(7) 5-Methoxy-2-methyl-3-(all-trans-polyprenyl)benzene-1,4-diol => 2-Polyprenyl-3-methyl-6-methoxy-1,4-benzoquinone. Reaction R13456.
(8) 2-Polyprenyl-3-methyl-6-methoxy-1,4-benzoquinone <=> 2-Polyprenyl-3-methyl-5-hydroxy-6-methoxy-1,4-benzoquinone. 2-Polyprenyl-3-methyl-6-methoxy-1,4-benzoquinone + NADH + Oxygen <=> 2-Polyprenyl-3-methyl-5-hydroxy-6-methoxy-1,4-benzoquinone + NAD+ + H2O (R13408, EC 1.14.13.253). Catalysed by 3-demethoxyubiquinone 3-hydroxylase (NADH): Coq7 (128707655).
(9) 2-Polyprenyl-3-methyl-5-hydroxy-6-methoxy-1,4-benzoquinone <=> Ubiquinone. Reaction R08781.

Guanine ribonucleotide biosynthesis, IMP => GDP,GTP (module M00050, complete in this genome)
(1) IMP <=> Xanthosine 5'-phosphate. IMP + NAD+ + H2O <=> Xanthosine 5'-phosphate + NADH + H+ (R01130, EC 1.1.1.205). Catalysed by IMP dehydrogenase: ras (128719495).
(2) Xanthosine 5'-phosphate <=> GMP. ATP + Xanthosine 5'-phosphate + Ammonia <=> AMP + Diphosphate + GMP (R01230, EC 6.3.5.2). Catalysed by GMP synthase (glutamine-hydrolysing): bur (128715746). Alternatively: ATP + Xanthosine 5'-phosphate + L-Glutamine + H2O <=> AMP + Diphosphate + GMP + L-Glutamate (R01231, EC 6.3.5.2). Catalysed by GMP synthase (glutamine-hydrolysing): bur.
(3) GMP <=> GDP. ATP + GMP <=> ADP + GDP (R00332, EC 2.7.4.8). Catalysed by guanylate kinase: 128719395.
(4) GDP <=> GTP. ATP + GDP <=> ADP + GTP (R00330, EC 2.7.4.6). Catalysed by nucleoside-diphosphate kinase: nmdyn-D7.

Pyrimidine ribonucleotide biosynthesis, UMP => UDP/UTP,CDP/CTP (module M00052, complete in this genome)
(1) UMP <=> UDP. ATP + UMP <=> ADP + UDP (R00158, EC 2.7.4.14). Catalysed by UMP-CMP kinase: Dak1 (128710386).
(2) UDP <=> UTP. ATP + UDP <=> ADP + UTP (R00156, EC 2.7.4.6). Catalysed by nucleoside-diphosphate kinase: nmdyn-D7.
(3) UTP <=> CTP. ATP + UTP + Ammonia <=> ADP + Orthophosphate + CTP (R00571, EC 6.3.4.2). Catalysed by CTP synthase: Ctps (128712427). Alternatively: ATP + UTP + L-Glutamine + H2O <=> ADP + Orthophosphate + CTP + L-Glutamate (R00573, EC 6.3.4.2). Catalysed by CTP synthase: Ctps.
(4) CTP <=> CDP. ATP + CDP <=> ADP + CTP (R00570, EC 2.7.4.6). Catalysed by nucleoside-diphosphate kinase: nmdyn-D7.

C1-unit interconversion, eukaryotes (module M00141, complete in this genome)
(1) Tetrahydrofolate <=> 5,10-Methylenetetrahydrofolate. 5,10-Methylenetetrahydrofolate + Glycine + H2O <=> Tetrahydrofolate + L-Serine (R00945, EC 2.1.2.1). Catalysed by glycine hydroxymethyltransferase: Shmt (128714751).
(2) 5,10-Methylenetetrahydrofolate <=> 5,10-Methenyltetrahydrofolate. 5,10-Methylenetetrahydrofolate + NADP+ <=> 5,10-Methenyltetrahydrofolate + NADPH (R01220, EC 1.5.1.5). Catalysed by methylenetetrahydrofolate dehydrogenase (NADP+) / methenyltetrahydrofolate cyclohydrolase / formyltetrahydrofolate synthetase: pug (128710440). Alternatively: 5,10-Methylenetetrahydrofolate + NAD+ <=> 5,10-Methenyltetrahydrofolate + NADH (R01218, EC 1.5.1.15). Catalysed by methylenetetrahydrofolate dehydrogenase(NAD+) / 5,10-methenyltetrahydrofolate cyclohydrolase: Nmdmc (128712633).
(3) 5,10-Methenyltetrahydrofolate <=> 10-Formyltetrahydrofolate. 5,10-Methenyltetrahydrofolate + H2O <=> 10-Formyltetrahydrofolate + H+ (R01655, EC 3.5.4.9). Catalysed by methylenetetrahydrofolate dehydrogenase (NADP+) / methenyltetrahydrofolate cyclohydrolase / formyltetrahydrofolate synthetase: pug; methylenetetrahydrofolate dehydrogenase(NAD+) / 5,10-methenyltetrahydrofolate cyclohydrolase: Nmdmc.
(4) 10-Formyltetrahydrofolate <=> Tetrahydrofolate. Tetrahydrofolate + Formate + ATP <=> ADP + Orthophosphate + 10-Formyltetrahydrofolate (R00943, EC 6.3.4.3). Catalysed by methylenetetrahydrofolate dehydrogenase (NADP+) / methenyltetrahydrofolate cyclohydrolase / formyltetrahydrofolate synthetase: pug.

Citrate cycle, first carbon oxidation, oxaloacetate => 2-oxoglutarate (module M00010, complete in this genome)
(1) Oxaloacetate + Acetyl-CoA <=> Citrate. Citrate + CoA <=> Acetyl-CoA + H2O + Oxaloacetate (R00351, EC 2.3.3.1). Catalysed by citrate synthase: kdn (128709629).
